Cardiolipin Biosynthesis CL(16:1(9Z)/22:5(7Z,10Z,13Z,16Z,19Z)/16:1(9Z)/16:1(9Z)) (SMP0288909)

Organism: Mus musculus
Category: Metabolite Pathway / Metabolic

Reactions among these elements
1. Dihydroxyacetone phosphate + NADH => Glycerol 3-phosphate + NAD; enzyme: Glycerol-3-phosphate dehydrogenase [NAD(+)], cytoplasmic (Gpd1)
2. LysoPA(16:1(9Z)/0:0) + Clupanodonoyl-CoA => PA(16:1(9Z)/22:5(7Z,10Z,13Z,16Z,19Z)) + Coenzyme A; enzyme: 1-Acyl-sn-glycerol-3-phosphate acyltransferase epsilon (Agpat5)
3. Cytidine triphosphate + PA(16:1(9Z)/22:5(7Z,10Z,13Z,16Z,19Z)) => Pyrophosphate + CDP-DG(16:1(9Z)/22:5(7Z,10Z,13Z,16Z,19Z)); enzyme: Phosphatidate cytidylyltransferase 2 (Cds2)
4. CDP-DG(16:1(9Z)/22:5(7Z,10Z,13Z,16Z,19Z)) + Glycerol 3-phosphate => PGP(16:1(9Z)/22:5(7Z,10Z,13Z,16Z,19Z)) + Cytidine monophosphate; enzyme: CDP-diacylglycerol--glycerol-3-phosphate 3-phosphatidyltransferase, mitochondrial (Pgs1)

Proteins
Glycerol-3-phosphate dehydrogenase [NAD(+)], cytoplasmic (Gpd1, P13707); Glycerol-3-phosphate dehydrogenase [NAD(+)], cytoplasmic (Gpd1, Q5DTS5); 1-Acyl-sn-glycerol-3-phosphate acyltransferase epsilon (Agpat5, Q9D1E8); 1-acyl-sn-glycerol-3-phosphate acyltransferase epsilon (Agpat5, Q8CGN6); Phosphatidate cytidylyltransferase 2 (Cds2, Q99L43); Phosphatidate cytidylyltransferase 2 (Cds2, Q6NSU1); CDP-diacylglycerol--glycerol-3-phosphate 3-phosphatidyltransferase, mitochondrial (Pgs1, Q8BHF7); CDP-diacylglycerol--glycerol-3-phosphate 3-phosphatidyltransferase, mitochondrial (Pgs1, Q8R4R7); Phosphatidylglycerophosphatase and protein-tyrosine phosphatase 1 (Ptpmt1, Q66GT5); Phosphatidylglycerophosphatase and protein-tyrosine phosphatase 1 (Ptpmt1, Q9D622); Glycerol-3-phosphate acyltransferase; Cardiolipin synthase

Genes in the diagram
Gpam, Crls1

Metabolites
CDP-DG(16:1(9Z)/16:1(9Z)); CDP-DG(16:1(9Z)/22:5(7Z,10Z,13Z,16Z,19Z)); Clupanodonoyl-CoA; Coenzyme A; Cytidine monophosphate; Cytidine triphosphate; Dihydroxyacetone phosphate; Glycerol 3-phosphate; Hydrogen Ion; LysoPA(16:1(9Z)/0:0); NAD; NADH; PA(16:1(9Z)/22:5(7Z,10Z,13Z,16Z,19Z)); PG(16:0/16:0); PGP(16:1(9Z)/22:5(7Z,10Z,13Z,16Z,19Z)); Phosphate; Pyrophosphate; Water

Summary
Cardiolipin (CL) is an important component of the inner mitochondrial membrane where it constitutes about 20% of the total lipid composition. It is essential for the optimal function of numerous enzymes that are involved in mitochondrial energy metabolism (Wikipedia). Cardiolipin biosynthesis occurs mainly in the mitochondria, but there also exists an alternative synthesis route for CDP-diacylglycerol that takes place in the endoplasmic reticulum. This second route may supplement this pathway. All membrane-localized enzymes are coloured dark green in the image. First, dihydroxyacetone phosphate (or glycerone phosphate) from glycolysis is used by the cytosolic enzyme glycerol-3-phosphate dehydrogenase [NAD(+)] to synthesize sn-glycerol 3-phosphate. Second, the mitochondrial outer membrane enzyme glycerol-3-phosphate acyltransferase esterifies an acyl-group to the sn-1 position of sn-glycerol 3-phosphate to form 1-acyl-sn-glycerol 3-phosphate (lysophosphatidic acid or LPA). Third, the enzyme 1-acyl-sn-glycerol-3-phosphate acyltransferase converts LPA into phosphatidic acid (PA or 1,2-diacyl-sn-glycerol 3-phosphate) by esterifying an acyl-group to the sn-2 position of the glycerol backbone. PA is then transferred to the inner mitochondrial membrane to continue cardiolipin synthesis. Fourth, magnesium-dependent phosphatidate cytidylyltransferase catalyzes the conversion of PA into CDP-diacylglycerol. Fifth, CDP-diacylglycerol--glycerol-3-phosphate 3-phosphatidyltransferase synthesizes phosphatidylglycerophosphate (PGP). Sixth, phosphatidylglycerophosphatase and protein-tyrosine phosphatase dephosphorylates PGP to form phosphatidylglycerol (PG). Last, cardiolipin synthase catalyzes the synthesis of cardiolipin by transferring a phosphatidyl group from a second CDP-diacylglycerol to PG. It requires a divalent metal cation cofactor.

References
PMID 3027100, PMID 3755721, PMID 3015943, PMID 1721057, PMID 16682971, PMID 16141072